Fatty acid synthesis in Enterococcus faecium E1604
Subsystem of AGORA2 Enterococcus faecium E1604, a genome-scale metabolic model of Enterococcus faecium E1604, version 2.01. It holds 101 reactions and 7 genes.

1. 2-methylpropionyl-ACPmalonyl-[acyl-carrier-protein] C-acyltransferase (decarboxylating), EC 2.3.1.41
   2-methylpropionyl-ACP,isobutyryl-ACP + H+ + Malonyl-[acyl-carrier protein] → 4-methyl-3-oxo-pentanoyl-ACP + acyl carrier protein + CO2  (cytosol)
   Genes: OIG_RS09170 and OIG_RS09190

2. 4-methyl-3-oxo-pentanoyl-ACPNADP+ oxidoreductase, EC 1.1.1.100
   4-methyl-3-oxo-pentanoyl-ACP + H+ + NADPH ⇌ 4-methyl-3-hydroxy-pentanoyl-ACP + NADP+  (cytosol)
   Genes: OIG_RS09185 or OIG_RS17685

3. 3-methylbutanoyl-ACPmalonyl-[acyl-carrier-protein] C-acyltransferase (decarboxylating), EC 2.3.1.41
   3-methylbutanoyl-ACP,isovaleryl-ACP + H+ + Malonyl-[acyl-carrier protein] → 5-methyl-3-oxo-hexanoyl-ACP + acyl carrier protein + CO2  (cytosol)
   Genes: OIG_RS09170 and OIG_RS09190

4. 5-methyl-3-oxo-hexanoyl-ACPNADP+ oxidoreductase, EC 1.1.1.100
   5-methyl-3-oxo-hexanoyl-ACP + H+ + NADPH ⇌ 5-methyl-3-hydroxy-hexanoyl-ACP + NADP+  (cytosol)
   Genes: OIG_RS17685 or OIG_RS09185

5. 5-methyl-3-hydroxy-hexanoyl-ACP hydro-lyase, EC 4.2.1.59
   5-methyl-3-hydroxy-hexanoyl-ACP → 5-methyl-trans-hex-2-enoyl-ACP + H2O  (cytosol)

6. 5-methyl-trans-hex-2-enoyl-ACPNAD+ oxidoreductase (A-specific), EC 1.3.1.9
   5-methyl-trans-hex-2-enoyl-ACP + H+ + NADH → 5-methyl-hexanoyl-ACP + NAD+  (cytosol)
   Genes: OIG_RS10980

7. 5-methyl-hexanoyl-ACPmalonyl-[acyl-carrier-protein] C-acyltransferase (decarboxylating), EC 2.3.1.41
   5-methyl-hexanoyl-ACP + H+ + Malonyl-[acyl-carrier protein] → 7-methyl-3-oxo-octanoyl-ACP + acyl carrier protein + CO2  (cytosol)
   Genes: OIG_RS09190 and OIG_RS09170

8. 7-methyl-3-oxo-octanoyl-ACPNADP+ oxidoreductase, EC 1.1.1.100
   7-methyl-3-oxo-octanoyl-ACP + H+ + NADPH ⇌ 7-methyl-3-hydroxy-octanoyl-ACP + NADP+  (cytosol)
   Genes: OIG_RS17685 or OIG_RS09185

9. 7-methyl-3-hydroxy-octanoyl-ACP hydro-lyase, EC 4.2.1.59
   7-methyl-3-hydroxy-octanoyl-ACP → 7-methyl-trans-oct-2-enoyl-ACP + H2O  (cytosol)

10. 7-methyl-trans-oct-2-enoyl-ACPNAD+ oxidoreductase (A-specific), EC 1.3.1.9
   7-methyl-trans-oct-2-enoyl-ACP + H+ + NADH → 7-methyl-octanoyl-ACP + NAD+  (cytosol)
   Genes: OIG_RS10980

11. 7-methyl-octanoyl-ACPmalonyl-[acyl-carrier-protein] C-acyltransferase (decarboxylating), EC 2.3.1.41
   7-methyl-octanoyl-ACP + H+ + Malonyl-[acyl-carrier protein] → 9-methyl-3-oxo-decanoyl-ACP + acyl carrier protein + CO2  (cytosol)
   Genes: OIG_RS09190 and OIG_RS09170

12. 9-methyl-3-oxo-decanoyl-ACPNADP+ oxidoreductase, EC 1.1.1.100
   9-methyl-3-oxo-decanoyl-ACP + H+ + NADPH ⇌ 9-methyl-3-hydroxy-decanoyl-ACP + NADP+  (cytosol)
   Genes: OIG_RS17685 or OIG_RS09185

13. 9-methyl-3-hydroxy-decanoyl-ACP hydro-lyase, EC 4.2.1.59
   9-methyl-3-hydroxy-decanoyl-ACP → 9-methyl-trans-dec-2-enoyl-ACP + H2O  (cytosol)

14. 9-methyl-trans-dec-2-enoyl-ACPNAD+ oxidoreductase (A-specific), EC 1.3.1.9
   9-methyl-trans-dec-2-enoyl-ACP + H+ + NADH → 9-methyl-decanoyl-ACP + NAD+  (cytosol)
   Genes: OIG_RS10980

15. 9-methyl-decanoyl-ACPmalonyl-[acyl-carrier-protein] C-acyltransferase (decarboxylating), EC 2.3.1.41
   9-methyl-decanoyl-ACP + H+ + Malonyl-[acyl-carrier protein] → 11-methyl-3-oxo-dodecanoyl-ACP + acyl carrier protein + CO2  (cytosol)
   Genes: OIG_RS09190 and OIG_RS09170

16. 11-methyl-3-oxo-dodecanoyl-ACPNADP+ oxidoreductase, EC 1.1.1.100
   11-methyl-3-oxo-dodecanoyl-ACP + H+ + NADPH ⇌ 11-methyl-3-hydroxy-dodecanoyl-ACP + NADP+  (cytosol)
   Genes: OIG_RS17685 or OIG_RS09185

17. 11-methyl-3-hydroxy-dodecanoyl-ACP hydro-lyase, EC 4.2.1.59
   11-methyl-3-hydroxy-dodecanoyl-ACP → 11-methyl-trans-dodec-2-enoyl-ACP + H2O  (cytosol)

18. 11-methyl-trans-dodec-2-enoyl-ACPNAD+ oxidoreductase (A-specific), EC 1.3.1.9
   11-methyl-trans-dodec-2-enoyl-ACP + H+ + NADH → 11-methyl-dodecanoyl-ACP + NAD+  (cytosol)
   Genes: OIG_RS10980

19. 11-methyl-dodecanoyl-ACPmalonyl-[acyl-carrier-protein] C-acyltransferase (decarboxylating), EC 2.3.1.41
   11-methyl-dodecanoyl-ACP + H+ + Malonyl-[acyl-carrier protein] → 13-methyl-3-oxo-tetra-decanoyl-ACP + acyl carrier protein + CO2  (cytosol)
   Genes: OIG_RS09190 and OIG_RS09170

20. 13-methyl-3-oxo-tetra-decanoyl-ACPNADP+ oxidoreductase, EC 1.1.1.100
   13-methyl-3-oxo-tetra-decanoyl-ACP + H+ + NADPH ⇌ 13-methyl-3-hydroxy-tetra-decanoyl-ACP + NADP+  (cytosol)
   Genes: OIG_RS17685 or OIG_RS09185

21. 13-methyl-3-hydroxy-tetra-decanoyl-ACP hydro-lyase, EC 4.2.1.59
   13-methyl-3-hydroxy-tetra-decanoyl-ACP → 13-methyl-trans-tetra-dec-2-enoyl-ACP + H2O  (cytosol)

22. 13-methyl-trans-tetra-dec-2-enoyl-ACPNAD+ oxidoreductase (A-specific), EC 1.3.1.9
   13-methyl-trans-tetra-dec-2-enoyl-ACP + H+ + NADH → 13-methyl-tetra-decanoyl-ACP + NAD+  (cytosol)
   Genes: OIG_RS10980

23. 13-methyl-tetra-decanoyl-ACPmalonyl-[acyl-carrier-protein] C-acyltransferase (decarboxylating), EC 2.3.1.41
   13-methyl-tetra-decanoyl-ACP + H+ + Malonyl-[acyl-carrier protein] → 15-methyl-3-oxo-hexa-decanoyl-ACP + acyl carrier protein + CO2  (cytosol)
   Genes: OIG_RS09190 and OIG_RS09170

24. 15-methyl-3-oxo-hexa-decanoyl-ACPNADP+ oxidoreductase, EC 1.1.1.100
   15-methyl-3-oxo-hexa-decanoyl-ACP + H+ + NADPH ⇌ 15-methyl-3-hydroxy-hexa-decanoyl-ACP + NADP+  (cytosol)
   Genes: OIG_RS17685 or OIG_RS09185

25. 15-methyl-3-hydroxy-hexa-decanoyl-ACP hydro-lyase, EC 4.2.1.59
   15-methyl-3-hydroxy-hexa-decanoyl-ACP → 15-methyl-trans-hexa-dec-2-enoyl-ACP + H2O  (cytosol)

26. 15-methyl-trans-hexa-dec-2-enoyl-ACPNAD+ oxidoreductase (A-specific), EC 1.3.1.9
   15-methyl-trans-hexa-dec-2-enoyl-ACP + H+ + NADH → 15-methyl-hexa-decanoyl-ACP + NAD+  (cytosol)
   Genes: OIG_RS10980

27. 4-methyl-3-oxo-hexanoyl-ACPmalonyl-[acyl-carrier-protein] C-acyltransferase (decarboxylating), EC 2.3.1.41
   2-methylbutanoyl-ACP,2-methylbutyryl-ACP + H+ + Malonyl-[acyl-carrier protein] → 4-methyl-3-oxo-hexanoyl-ACP + acyl carrier protein + CO2  (cytosol)
   Genes: OIG_RS09170 and OIG_RS09190

28. 4-methyl-3-oxo-hexanoyl-ACPNADP+ oxidoreductase, EC 1.1.1.100
   4-methyl-3-oxo-hexanoyl-ACP + H+ + NADPH ⇌ 4-methyl-3-hydroxy-hexanoyl-ACP + NADP+  (cytosol)
   Genes: OIG_RS17685 or OIG_RS09185

29. 4-methyl-3-hydroxy-hexanoyl-ACP hydro-lyase, EC 4.2.1.59
   4-methyl-3-hydroxy-hexanoyl-ACP → 4-methyl-trans-hex-2-enoyl-ACP + H2O  (cytosol)

30. 4-methyl-trans-hex-2-enoyl-ACPNAD+ oxidoreductase (A-specific), EC 1.3.1.9
   4-methyl-trans-hex-2-enoyl-ACP + H+ + NADH → 4-methyl-hexanoyl-ACP + NAD+  (cytosol)
   Genes: OIG_RS10980

31. 4-methyl-hexanoyl-ACPmalonyl-[acyl-carrier-protein] C-acyltransferase (decarboxylating), EC 2.3.1.41
   4-methyl-hexanoyl-ACP + H+ + Malonyl-[acyl-carrier protein] → 6-methyl-3-oxo-octanoyl-ACP + acyl carrier protein + CO2  (cytosol)
   Genes: OIG_RS09190 and OIG_RS09170

32. 6-methyl-3-oxo-octanoyl-ACPNADP+ oxidoreductase, EC 1.1.1.100
   6-methyl-3-oxo-octanoyl-ACP + H+ + NADPH ⇌ 6-methyl-3-hydroxy-octanoyl-ACP + NADP+  (cytosol)
   Genes: OIG_RS09185 or OIG_RS17685

33. 6-methyl-3-hydroxy-octanoyl-ACP hydro-lyase, EC 4.2.1.59
   6-methyl-3-hydroxy-octanoyl-ACP → 6-methyl-trans-oct-2-enoyl-ACP + H2O  (cytosol)

34. 6-methyl-trans-oct-2-enoyl-ACPNAD+ oxidoreductase (A-specific), EC 1.3.1.9
   6-methyl-trans-oct-2-enoyl-ACP + H+ + NADH → 6-methyl-octanoyl-ACP + NAD+  (cytosol)
   Genes: OIG_RS10980

35. 6-methyl-octanoyl-ACPmalonyl-[acyl-carrier-protein] C-acyltransferase (decarboxylating), EC 2.3.1.41
   6-methyl-octanoyl-ACP + H+ + Malonyl-[acyl-carrier protein] → 8-methyl-3-oxo-decanoyl-ACP + acyl carrier protein + CO2  (cytosol)
   Genes: OIG_RS09190 and OIG_RS09170

36. 8-methyl-3-oxo-decanoyl-ACPNADP+ oxidoreductase, EC 1.1.1.100
   8-methyl-3-oxo-decanoyl-ACP + H+ + NADPH ⇌ 8-methyl-3-hydroxy-decanoyl-ACP + NADP+  (cytosol)
   Genes: OIG_RS17685 or OIG_RS09185

37. 8-methyl-3-hydroxy-decanoyl-ACP hydro-lyase, EC 4.2.1.59
   8-methyl-3-hydroxy-decanoyl-ACP → 8-methyl-trans-dec-2-enoyl-ACP + H2O  (cytosol)

38. 8-methyl-trans-dec-2-enoyl-ACPNAD+ oxidoreductase (A-specific), EC 1.3.1.9
   8-methyl-trans-dec-2-enoyl-ACP + H+ + NADH → 8-methyl-decanoyl-ACP + NAD+  (cytosol)
   Genes: OIG_RS10980

39. 8-methyl-decanoyl-ACPmalonyl-[acyl-carrier-protein] C-acyltransferase (decarboxylating), EC 2.3.1.41
   8-methyl-decanoyl-ACP + H+ + Malonyl-[acyl-carrier protein] → 10-methyl-3-oxo-dodecanoyl-ACP + acyl carrier protein + CO2  (cytosol)
   Genes: OIG_RS09190 and OIG_RS09170

40. 10-methyl-3-oxo-dodecanoyl-ACPNADP+ oxidoreductase, EC 1.1.1.100
   10-methyl-3-oxo-dodecanoyl-ACP + H+ + NADPH ⇌ 10-methyl-3-hydroxy-dodecanoyl-ACP + NADP+  (cytosol)
   Genes: OIG_RS09185 or OIG_RS17685

41. 10-methyl-3-hydroxy-dodecanoyl-ACP hydro-lyase, EC 4.2.1.59
   10-methyl-3-hydroxy-dodecanoyl-ACP → 10-methyl-trans-dodec-2-enoyl-ACP + H2O  (cytosol)

42. 10-methyl-trans-dodec-2-enoyl-ACPNAD+ oxidoreductase (A-specific), EC 1.3.1.9
   10-methyl-trans-dodec-2-enoyl-ACP + H+ + NADH → 10-methyl-dodecanoyl-ACP + NAD+  (cytosol)
   Genes: OIG_RS10980

43. 10-methyl-dodecanoyl-ACPmalonyl-[acyl-carrier-protein] C-acyltransferase (decarboxylating), EC 2.3.1.41
   10-methyl-dodecanoyl-ACP + H+ + Malonyl-[acyl-carrier protein] → 12-methyl-3-oxo-tetra-decanoyl-ACP + acyl carrier protein + CO2  (cytosol)
   Genes: OIG_RS09190 and OIG_RS09170

44. 12-methyl-3-oxo-tetra-decanoyl-ACPNADP+ oxidoreductase, EC 1.1.1.100
   12-methyl-3-oxo-tetra-decanoyl-ACP + H+ + NADPH ⇌ 12-methyl-3-hydroxy-tetra-decanoyl-ACP + NADP+  (cytosol)
   Genes: OIG_RS09185 or OIG_RS17685

45. 12-methyl-3-hydroxy-tetra-decanoyl-ACP hydro-lyase, EC 4.2.1.59
   12-methyl-3-hydroxy-tetra-decanoyl-ACP → 12-methyl-trans-tetra-dec-2-enoyl-ACP + H2O  (cytosol)

46. 12-methyl-trans-tetra-dec-2-enoyl-ACPNAD+ oxidoreductase (A-specific), EC 1.3.1.9
   12-methyl-trans-tetra-dec-2-enoyl-ACP + H+ + NADH → 12-methyl-tetra-decanoyl-ACP + NAD+  (cytosol)
   Genes: OIG_RS10980

47. 12-methyl-tetra-decanoyl-ACPmalonyl-[acyl-carrier-protein] C-acyltransferase (decarboxylating), EC 2.3.1.41
   12-methyl-tetra-decanoyl-ACP + H+ + Malonyl-[acyl-carrier protein] → 14-methyl-3-oxo-hexa-decanoyl-ACP + acyl carrier protein + CO2  (cytosol)
   Genes: OIG_RS09190 and OIG_RS09170

48. 14-methyl-3-oxo-hexa-decanoyl-ACPNADP+ oxidoreductase, EC 1.1.1.100
   14-methyl-3-oxo-hexa-decanoyl-ACP + H+ + NADPH ⇌ 14-methyl-3-hydroxy-hexa-decanoyl-ACP + NADP+  (cytosol)
   Genes: OIG_RS09185 or OIG_RS17685

49. 14-methyl-3-hydroxy-hexa-decanoyl-ACP hydro-lyase, EC 4.2.1.59
   14-methyl-3-hydroxy-hexa-decanoyl-ACP → 14-methyl-trans-hexa-dec-2-enoyl-ACP + H2O  (cytosol)

50. 14-methyl-trans-hexa-dec-2-enoyl-ACPNAD+ oxidoreductase (A-specific), EC 1.3.1.9
   14-methyl-trans-hexa-dec-2-enoyl-ACP + H+ + NADH → 14-methyl-hexa-decanoyl-ACP + NAD+  (cytosol)
   Genes: OIG_RS10980

51. enoyl-[acyl-carrier-protein] reductase (NADH) (n-C10:0), EC 1.3.1.9
   H+ + NADH + trans-Dec-2-enoyl-[acyl-carrier protein] → Decanoyl-ACP (n-C10:0ACP) + NAD+  (cytosol)
   Genes: OIG_RS10980

52. 3-oxoacyl-[acyl-carrier-protein] synthase (n-C12:0), EC 2.3.1.41
   Decanoyl-ACP (n-C10:0ACP) + H+ + Malonyl-[acyl-carrier protein] → 3-Oxododecanoyl-[acyl-carrier protein] + acyl carrier protein + CO2  (cytosol)
   Genes: OIG_RS09190 and OIG_RS09170

53. 3-oxoacyl-[acyl-carrier-protein] reductase (n-C12:0), EC 1.1.1.100
   3-Oxododecanoyl-[acyl-carrier protein] + H+ + NADPH ⇌ (R)-3-Hydroxydodecanoyl-[acyl-carrier protein] + NADP+  (cytosol)
   Genes: OIG_RS09185 or OIG_RS17685

54. 10-methyl-trans-undec-2-enoyl-ACPNAD+ oxidoreductase (A-specific), EC 1.3.1.9
   10-methyl-trans-undec-2-enoyl-ACP + H+ + NADH → 10-methyl-undecanoyl-ACP + NAD+  (cytosol)
   Genes: OIG_RS10980

55. 10-methyl-undecanoyl-ACPmalonyl-[acyl-carrier-protein] C-acyltransferase (decarboxylating), EC 2.3.1.41
   10-methyl-undecanoyl-ACP + H+ + Malonyl-[acyl-carrier protein] → 12-methyl-3-oxo-tridecanoyl-ACP + acyl carrier protein + CO2  (cytosol)
   Genes: OIG_RS09170 and OIG_RS09190

56. 12-methyl-3-oxo-tridecanoyl-ACPNADP+ oxidoreductase, EC 1.1.1.100
   12-methyl-3-oxo-tridecanoyl-ACP + H+ + NADPH ⇌ 12-methyl-3-hydroxy-tridecanoyl-ACP + NADP+  (cytosol)
   Genes: OIG_RS17685 or OIG_RS09185

57. enoyl-[acyl-carrier-protein] reductase (NADH) (n-C12:0), EC 1.3.1.9
   H+ + NADH + trans-Dodec-2-enoyl-[acyl-carrier protein] → Dodecanoyl-ACP (n-C12:0ACP) + NAD+  (cytosol)
   Genes: OIG_RS10980

58. 3-oxoacyl-[acyl-carrier-protein] synthase (n-C14:0), EC 2.3.1.41
   Dodecanoyl-ACP (n-C12:0ACP) + H+ + Malonyl-[acyl-carrier protein] → 3-Oxotetradecanoyl-[acyl-carrier protein] + acyl carrier protein + CO2  (cytosol)
   Genes: OIG_RS09170 and OIG_RS09190

59. 3-oxoacyl-[acyl-carrier-protein] reductase (n-C14:0), EC 1.1.1.100
   3-Oxotetradecanoyl-[acyl-carrier protein] + H+ + NADPH ⇌ (R)-3-Hydroxytetradecanoyl-[acyl-carrier protein] + NADP+  (cytosol)
   Genes: OIG_RS17685 or OIG_RS09185

60. 12-methyl-trans-tridec-2-enoyl-ACPNAD+ oxidoreductase (A-specific), EC 1.3.1.9
   12-methyl-trans-tridec-2-enoyl-ACP + H+ + NADH → 12-methyl-tridecanoyl-ACP + NAD+  (cytosol)
   Genes: OIG_RS10980

61. 12-methyl-tridecanoyl-ACPmalonyl-[acyl-carrier-protein] C-acyltransferase (decarboxylating), EC 2.3.1.41
   12-methyl-tridecanoyl-ACP + H+ + Malonyl-[acyl-carrier protein] → 14-methyl-3-oxo-pentadecanoyl-ACP + acyl carrier protein + CO2  (cytosol)
   Genes: OIG_RS09190 and OIG_RS09170

62. 14-methyl-3-oxo-pentadecanoyl-ACPNADP+ oxidoreductase, EC 1.1.1.100
   14-methyl-3-oxo-pentadecanoyl-ACP + H+ + NADPH ⇌ 14-methyl-3-hydroxy-pentadecanoyl-ACP + NADP+  (cytosol)
   Genes: OIG_RS17685 or OIG_RS09185

63. enoyl-[acyl-carrier-protein] reductase (NADH) (n-C14:0), EC 1.3.1.9
   H+ + NADH + trans-Tetradec-2-enoyl-[acyl-carrier protein] → Myristoyl-ACP (n-C14:0ACP) + NAD+  (cytosol)
   Genes: OIG_RS10980

64. 3-oxoacyl-[acyl-carrier-protein] synthase (n-C16:0), EC 2.3.1.41
   H+ + Malonyl-[acyl-carrier protein] + Myristoyl-ACP (n-C14:0ACP) → 3-Oxohexadecanoyl-[acyl-carrier protein] + acyl carrier protein + CO2  (cytosol)
   Genes: OIG_RS09190 and OIG_RS09170

65. 3-oxoacyl-[acyl-carrier-protein] reductase (n-C16:0), EC 1.1.1.100
   3-Oxohexadecanoyl-[acyl-carrier protein] + H+ + NADPH ⇌ R-3-hydroxypalmitoyl-[acyl-carrier protein] + NADP+  (cytosol)
   Genes: OIG_RS09185 or OIG_RS17685

66. 14-methyl-trans-pentadec-2-enoyl-ACPNAD+ oxidoreductase (A-specific), EC 1.3.1.9
   14-methyl-trans-pentadec-2-enoyl-ACP + H+ + NADH → 14-methyl-pentadecanoyl-ACP + NAD+  (cytosol)
   Genes: OIG_RS10980

67. enoyl-[acyl-carrier-protein] reductase (NADH) (n-C16:0), EC 1.3.1.9
   H+ + NADH + trans-Hexadec-2-enoyl-[acyl-carrier protein] → NAD+ + Palmitoyl-ACP (n-C16:0ACP)  (cytosol)
   Genes: OIG_RS10980

68. 3-oxoacyl-[acyl-carrier-protein] synthase (n-C18:0), EC 2.3.1.41
   H+ + Malonyl-[acyl-carrier protein] + Palmitoyl-ACP (n-C16:0ACP) → 3-Oxooctadecanoyl-[acyl-carrier protein] + acyl carrier protein + CO2  (cytosol)
   Genes: OIG_RS09190 and OIG_RS09170

69. 3-oxoacyl-[acyl-carrier-protein] reductase (n-C18:0), EC 1.1.1.100
   3-Oxooctadecanoyl-[acyl-carrier protein] + H+ + NADPH ⇌ (R)-3-Hydroxyoctadecanoyl-[acyl-carrier protein] + NADP+  (cytosol)
   Genes: OIG_RS09185 or OIG_RS17685

70. enoyl-[acyl-carrier-protein] reductase (NADH) (n-C18:0), EC 1.3.1.9
   H+ + NADH + trans-octadec-2-enoyl-[acyl-carrier protein] → NAD+ + Octadecanoyl-ACP (n-C18:0ACP)  (cytosol)
   Genes: OIG_RS10980

71. enoyl-[acyl-carrier-protein] reductase (NADH) (n-C4:0), EC 1.3.1.9
   But-2-enoyl-[acyl-carrier protein] + H+ + NADH → Butyryl-ACP (n-C4:0ACP) + NAD+  (cytosol)
   Genes: OIG_RS10980

72. 3-oxoacyl-[acyl-carrier-protein] synthase (n-C6:0), EC 2.3.1.41
   Butyryl-ACP (n-C4:0ACP) + H+ + Malonyl-[acyl-carrier protein] → 3-Oxohexanoyl-[acyl-carrier protein] + acyl carrier protein + CO2  (cytosol)
   Genes: OIG_RS09170 and OIG_RS09190

73. 3-oxoacyl-[acyl-carrier-protein] reductase (n-C6:0), EC 1.1.1.100
   3-Oxohexanoyl-[acyl-carrier protein] + H+ + NADPH ⇌ (R)-3-Hydroxyhexanoyl-[acyl-carrier protein] + NADP+  (cytosol)
   Genes: OIG_RS17685 or OIG_RS09185

74. 4-methyl-trans-pent-2-enoyl-ACPNAD+ oxidoreductase (A-specific), EC 1.3.1.9
   4-methyl-trans-pent-2-enoyl-ACP + H+ + NADH → 4-methyl-pentanoyl-ACP + NAD+  (cytosol)
   Genes: OIG_RS10980

75. 4-methyl-pentanoyl-ACPmalonyl-[acyl-carrier-protein] C-acyltransferase (decarboxylating), EC 2.3.1.41
   4-methyl-pentanoyl-ACP + H+ + Malonyl-[acyl-carrier protein] → 6-methyl-3-oxo-heptanoyl-ACP + acyl carrier protein + CO2  (cytosol)
   Genes: OIG_RS09170 and OIG_RS09190

76. 6-methyl-3-oxo-heptanoyl-ACPNADP+ oxidoreductase, EC 1.1.1.100
   6-methyl-3-oxo-heptanoyl-ACP + H+ + NADPH ⇌ 6-methyl-3-hydroxy-heptanoyl-ACP + NADP+  (cytosol)
   Genes: OIG_RS17685 or OIG_RS09185

77. enoyl-[acyl-carrier-protein] reductase (NADH) (n-C6:0), EC 1.3.1.9
   H+ + NADH + trans-Hex-2-enoyl-[acyl-carrier protein] → Hexanoyl-ACP (n-C6:0ACP) + NAD+  (cytosol)
   Genes: OIG_RS10980

78. 3-oxoacyl-[acyl-carrier-protein] synthase (n-C8:0), EC 2.3.1.41
   H+ + Hexanoyl-ACP (n-C6:0ACP) + Malonyl-[acyl-carrier protein] → 3-Oxooctanoyl-[acyl-carrier protein] + acyl carrier protein + CO2  (cytosol)
   Genes: OIG_RS09170 and OIG_RS09190

79. 3-oxoacyl-[acyl-carrier-protein] reductase (n-C8:0), EC 1.1.1.100
   3-Oxooctanoyl-[acyl-carrier protein] + H+ + NADPH ⇌ (R)-3-Hydroxyoctanoyl-[acyl-carrier protein] + NADP+  (cytosol)
   Genes: OIG_RS17685 or OIG_RS09185

80. 6-methyl-trans-hept-2-enoyl-ACPNAD+ oxidoreductase (A-specific), EC 1.3.1.9
   6-methyl-trans-hept-2-enoyl-ACP + H+ + NADH → 6-methyl-heptanoyl-ACP + NAD+  (cytosol)
   Genes: OIG_RS10980

81. 6-methyl-heptanoyl-ACPmalonyl-[acyl-carrier-protein] C-acyltransferase (decarboxylating), EC 2.3.1.41
   6-methyl-heptanoyl-ACP + H+ + Malonyl-[acyl-carrier protein] → 8-methyl-3-oxo-nonanoyl-ACP + acyl carrier protein + CO2  (cytosol)
   Genes: OIG_RS09190 and OIG_RS09170

82. 8-methyl-3-oxo-nonanoyl-ACPNADP+ oxidoreductase, EC 1.1.1.100
   8-methyl-3-oxo-nonanoyl-ACP + H+ + NADPH ⇌ 8-methyl-3-hydroxy-nonanoyl-ACP + NADP+  (cytosol)
   Genes: OIG_RS17685 or OIG_RS09185

83. enoyl-[acyl-carrier-protein] reductase (NADH) (n-C8:0), EC 1.3.1.9
   H+ + NADH + trans-Oct-2-enoyl-[acyl-carrier protein] → NAD+ + Octanoyl-ACP (n-C8:0ACP)  (cytosol)
   Genes: OIG_RS10980

84. 3-oxoacyl-[acyl-carrier-protein] synthase (n-C10:0), EC 2.3.1.41
   H+ + Malonyl-[acyl-carrier protein] + Octanoyl-ACP (n-C8:0ACP) → 3-Oxodecanoyl-[acyl-carrier protein] + acyl carrier protein + CO2  (cytosol)
   Genes: OIG_RS09190 and OIG_RS09170

85. 3-oxoacyl-[acyl-carrier-protein] reductase (n-C10:0), EC 1.1.1.100
   3-Oxodecanoyl-[acyl-carrier protein] + H+ + NADPH ⇌ (R)-3-Hydroxydecanoyl-[acyl-carrier protein] + NADP+  (cytosol)
   Genes: OIG_RS09185 or OIG_RS17685

86. 8-methyl-trans-non-2-enoyl-ACPNAD+ oxidoreductase (A-specific), EC 1.3.1.9
   8-methyl-trans-non-2-enoyl-ACP + H+ + NADH → 8-methyl-nonanoyl-ACP + NAD+  (cytosol)
   Genes: OIG_RS10980

87. 8-methyl-nonanoyl-ACPmalonyl-[acyl-carrier-protein] C-acyltransferase (decarboxylating), EC 2.3.1.41
   8-methyl-nonanoyl-ACP + H+ + Malonyl-[acyl-carrier protein] → 10-methyl-3-oxo-undecanoyl-ACP + acyl carrier protein + CO2  (cytosol)
   Genes: OIG_RS09190 and OIG_RS09170

88. 10-methyl-3-oxo-undecanoyl-ACPNADP+ oxidoreductase, EC 1.1.1.100
   10-methyl-3-oxo-undecanoyl-ACP + H+ + NADPH ⇌ 10-methyl-3-hydroxy-undecanoyl-ACP + NADP+  (cytosol)
   Genes: OIG_RS17685 or OIG_RS09185

89. Fatty-Acid- Coenzyme A Ligase (Tetradecanoate), EC 6.2.1.3
   ATP + CoA + tetradecanoate (n-C14:0) → AMP + Diphosphate + Tetradecanoyl-CoA (n-C14:0CoA)  (cytosol)
   Genes: OIG_RS20430 or OIG_RS20425

90. C160 Fatty Acid Activation, EC 6.2.1.3
   ATP + CoA + Hexadecanoate (n-C16:0) → AMP + Palmitoyl-CoA (n-C16:0CoA) + Diphosphate  (cytosol)
   Genes: OIG_RS20425 or OIG_RS20430

91. Fatty-Acid- Coenzyme A Ligase (Hexadecenoate)
   ATP + CoA + Hexadecenoate (n-C16:1) ⇌ AMP + Hexadecenoyl-CoA (n-C16:1CoA) + Diphosphate  (cytosol)
   Genes: OIG_RS20425 or OIG_RS20430

92. C180 Fatty Acid Activation, EC 6.2.1.3
   ATP + CoA + octadecanoate (n-C18:0) → AMP + Diphosphate + Stearoyl-CoA (n-C18:0CoA)  (cytosol)
   Genes: OIG_RS20425 or OIG_RS20430

93. C181 Fatty Acid Activation, EC 6.2.1.3
   ATP + CoA + octadecenoate (n-C18:1) → AMP + Octadecenoyl-CoA (n-C18:1CoA) + Diphosphate  (cytosol)
   Genes: OIG_RS20425 or OIG_RS20430

94. fatty-acid--CoA ligase (ANTEISO15), EC 6.2.1.3
   ATP + CoA + Fatty acid (Anteiso-C15:0) ⇌ fa4coa,Anteiso-C15:0 CoA Anteisopentadecanoyl-CoA + AMP + Diphosphate  (cytosol)
   Genes: OIG_RS20430 or OIG_RS20425

95. fatty-acid--CoA ligase (ANTEISO17), EC 6.2.1.3
   ATP + CoA + Fatty acid (Anteiso-C17:0) ⇌ fa12coa,Anteiso-C17:0 CoA Anteisoheptadecanoyl-CoA + AMP + Diphosphate  (cytosol)
   Genes: OIG_RS20425 or OIG_RS20430

96. fatty-acid--CoA ligase (ISO14), EC 6.2.1.3
   ATP + CoA + Fatty acid (Iso-C14:0) ⇌ AMP + fa1coa,Iso-C14:0 CoA Isotetradecanoyl-CoA + Diphosphate  (cytosol)
   Genes: OIG_RS20430 or OIG_RS20425

97. fatty-acid--CoA ligase (ISO15), EC 6.2.1.3
   ATP + CoA + Fatty acid (Iso-C15:0) ⇌ AMP + fa3coa,Iso-C15:0 CoA Isopentadecanoyl-CoA + Diphosphate  (cytosol)
   Genes: OIG_RS20430 or OIG_RS20425

98. fatty-acid--CoA ligase (ISO16), EC 6.2.1.3
   ATP + CoA + Fatty acid (iso-C16:0) ⇌ AMP + fa6coa,Iso-C16:0 CoA Isohexadecanoyl-CoA + Diphosphate  (cytosol)
   Genes: OIG_RS20430 or OIG_RS20425

99. fatty-acid--CoA ligase (ISO17), EC 6.2.1.3
   ATP + CoA + Fatty acid (Iso-C17:0) ⇌ AMP + fa11coa, Iso-C17:0 CoA Isoheptadecanoyl-CoA + Diphosphate  (cytosol)
   Genes: OIG_RS20430 or OIG_RS20425

100. beta-ketoacyl-ACP synthase, EC 2.3.1.41
   Acetyl-ACP + H+ + Malonyl-[acyl-carrier protein] → acyl carrier protein + Acetoacetyl-ACP + CO2  (cytosol)
   Genes: OIG_RS09170 and OIG_RS09190

101. 3-oxoacyl-[acyl-carrier-protein] reductase (n-C4:0), EC 1.1.1.100
   Acetoacetyl-ACP + H+ + NADPH ⇌ (3R)-3-Hydroxyacyl-[acyl-carrier protein] + NADP+  (cytosol)
   Genes: OIG_RS17685 or OIG_RS09185

Genes: OIG_RS09185, OIG_RS17685, OIG_RS09190, OIG_RS09170, OIG_RS10980, OIG_RS20430, OIG_RS20425